One subsystem of 1496.5450.PATRIC.KEGGprot.bhi (csbl/cdifficile_diet_interactions), a genome-scale metabolic model of an organism or community that the file does not name: 39 reactions and 44 genes.
The model file names no subsystems; reactions are grouped by the subsystem or pathway that their identifiers have in BiGG, VMH, KEGG or MetaCyc, so a group may be only a fragment of its pathway.
Identifiers like cdf:CD630_34230 are KEGG genes, often of other species, which seem to stand in for this genome's matching genes.

1. precorrin-6Y:NADP+ oxidoreductase, EC 1.3.1.54
   Precorrin 6B + NADP ⇌ Precorrin 6A + NADPH + H+  (cytosol)
   Genes: cdf:CD630_34230

2. threonine-phosphate synthase, EC 2.7.1.-, 2.7.1.177
   L-Threonine + ATP ⇌ L-Threonine phosphate + ADP + H+  (cytosol)
   Genes: cdf:CD630_34310

3. L-threonine-O-3-phosphate carboxy-lyase, EC 4.1.1.81
   L-Threonine phosphate + H+ → (R)-1-Aminopropan-2-yl phosphate + CO2  (cytosol)
   Genes: cdc:CD196_2533 or cdf:CD630_34320

4. Adenosylcobinamide-Phosphate Synthase, EC 6.3.1.10
   Adenosylcobyric acid + ATP + (R)-1-Aminopropan-2-yl phosphate ⇌ Adenosyl cobinamide phosphate + ADP + Phosphate + H+  (cytosol)
   Genes: thv:ADU37_CDS17790 or cdc:CD196_3209

5. rxn04413, EC 2.7.1.156
   GTP + Adenosyl cobinamide ⇌ GDP + H+ + Adenosyl cobinamide phosphate  (cytosol)
   Genes: cdf:CD630_34380

6. Adenosyl cobinamide phosphate guanyltransferase, EC 2.7.7.62
   GTP + Adenosyl cobinamide phosphate ⇌ Adenosylcobinamide-GDP + PPi  (cytosol)
   Genes: cdf:CD630_34380

7. Cobs, EC 2.7.8.26
   alpha-Ribazole + Adenosylcobinamide-GDP ⇌ Calomide + H+ + GMP  (cytosol)
   Genes: cdf:CD630_34370

8. Atp:Cob(I)Alamin Co-Beta-Adenosyltransferase, EC 2.5.1.17
   Cbl + ATP ⇌ Triphosphate + Calomide  (cytosol)
   Genes: cdf:CD630_19190

9. Adenosyl cobinamide kinase, EC 2.7.1.156
   Adenosyl cobinamide + ATP ⇌ Adenosyl cobinamide phosphate + ADP + H+  (cytosol)
   Genes: cdf:CD630_34380

10. precorrin-8X methylmutase, EC 5.4.1.2, 5.4.99.60
   Cobalt-precorrin 8 ⇌ Cobyrinate + H+  (cytosol)
   Genes: cdf:CD630_34300

11. Cobyrinate:L-Glutamine Amido-Ligase (Adp-Forming), EC 6.3.5.11
   2 H2O + 2 ATP + 2 L-Glutamine + Cobyrinate ⇌ 2 ADP + 2 Phosphate + 2 L-Glutamate + 2 H+ + Cob(II)yrinate diamide  (cytosol)
   Genes: cdc:CD196_3210

12. rxn06887, EC 6.3.5.9
   2 H2O + 2 ATP + 2 L-Glutamine + Hydrogenobyrinate ⇌ 2 ADP + 2 Phosphate + 2 L-Glutamate + 2 H+ + Hydrogenobyrinate diamide  (cytosol)
   Genes: cdc:CD196_3210

13. adenosylcobyric acid synthase (glutamine-hydrolysing), EC 6.3.5.10
   Adenosyl cobyrinate diamide + 4 H2O + 4 ATP + 4 L-Glutamine ⇌ Adenosylcobyric acid + 4 ADP + 4 Phosphate + 4 L-Glutamate + 4 H+  (cytosol)
   Genes: cdf:CD630_34350

14. adenosylcobyric acid:(R)-1-aminopropan-2-ol ligase (ADP-forming), EC 6.3.1.10
   1-Aminopropan-2-ol + ATP + Adenosylcobyric acid ⇌ Adenosyl cobinamide + ADP + Phosphate + H+  (cytosol)
   Genes: thv:ADU37_CDS17790 or cdc:CD196_3209

15. Hydrogenobyrinic-Acid-A,C-Diamide:Cobalt Cobalt-Ligase (Adp-Forming), EC 6.6.1.2
   Co2+ + Hydrogenobyrinate diamide + H2O + ATP ⇌ Cob(II)yrinate diamide + ADP + Phosphate + 5 H+  (cytosol)
   Genes: ruk:A4V00_03225

16. Precorrin 8X 11,12-methylmutase, EC 5.4.1.2, 5.4.99.61
   Precorrin 8 + 3 H+ ⇌ Hydrogenobyrinate  (cytosol)
   Genes: cdf:CD630_34300

17. Ferroxidase, Iron Ii:Oxygen Oxidoreductase, EC 1.16.3.1
   4 Fe2+ + O2 + 4 H+ ⇌ 4 fe3 + 2 H2O  (cytosol)
   Genes: saci:Sinac_7157 or hcv:FTV88_2344 or cdf:CD630_28650

18. S-Adenosyl-L-methionine:precorrin-3B C17-methyltransferase, EC 2.1.1.131
   Precorrin 3B + S-Adenosyl-L-methionine ⇌ Precorrin 4 + S-Adenosyl-homocysteine + 2 H+  (cytosol)
   Genes: cdf:CD630_34240 or fgo:C4N16_00305

19. S-adenosyl-L-methionine:precorrin-4 C11 methyltransferase, EC 2.1.1.133
   Precorrin 4 + S-Adenosyl-L-methionine ⇌ Precorrin 5 + S-Adenosyl-homocysteine + H+  (cytosol)
   Genes: cdf:CD630_34260

20. Precorrin-4 C11-Methyltransferase, EC 2.1.1.133
   Cobalt-precorrin 4 + S-Adenosyl-L-methionine ⇌ Cobalt-precorrin 5 + S-Adenosyl-homocysteine  (cytosol)
   Genes: cdf:CD630_34260

21. S-Adenosyl-L-Methionine:Cobalt-Precorrin-5B (C1)-Methyltransferase, EC 2.1.1.195
   Cobalt-precorrin 5B + S-Adenosyl-L-methionine ⇌ S-Adenosyl-homocysteine + H+ + Cobalt-precorrin 6  (cytosol)
   Genes: pth:PTH_0951 or cdf:CD630_34290 or fpa:FPR_29210 or shi:Shel_21220 or fpr:FP2_02770

22. precorrin-3B C17-methyltransferase, EC 2.1.1.131
   Cobalt-precorrin 3 + S-Adenosyl-L-methionine ⇌ Cobalt-precorrin 4 + S-Adenosyl-homocysteine + H+  (cytosol)
   Genes: cdf:CD630_34240 or fgo:C4N16_00305

23. Uroporphyrinogen Methyltransferase, EC 2.1.1.107
   2 S-Adenosyl-L-methionine + UroporphyrinogenIII ⇌ Precorrin 2 + 2 S-Adenosyl-homocysteine + H+  (cytosol)
   Genes: cdf:CD630_34200

24. S-Adenosyl-L-methionine:uroporphyrin-III C-methyltransferase, EC 1.3.1.76
   NAD + Precorrin 2 ⇌ NADH + 2 H+ + Sirohydrochlorin  (cytosol)
   Genes: cdf:CD630_34180

25. Anaerobic Cobalt Chelatase, EC 4.99.1.3
   Sirohydrochlorin + Co2+ ⇌ Cobalt-precorrin 2 + 2 H+  (cytosol)
   Genes: kal:KALB_1452 or cdf:CD630_34220

26. Sirohydrochlorin Ferrochelatase, EC 4.99.1.4
   Sirohydrochlorin + Fe2+ ⇌ Siroheme + 2 H+  (cytosol)
   Genes: cdf:CD630_34180

27. precorrin-6A reductase, EC 1.3.1.54
   Cobalt-precorrin 6 + NADPH + 2 H+ ⇌ Cobalt-precorrin 6B + NADP  (cytosol)
   Genes: cdf:CD630_34230

28. Cobalt-Precorrin5A Hydrolase, EC 3.7.1.12
   H2O + Cobalt-precorrin 5 ⇌ H+ + Acetaldehyde + Cobalt-precorrin 5B  (cytosol)
   Genes: cdf:CD630_34250

29. CobT, EC 2.4.2.21
   Dimethylbenzimidazole + Nicotinate ribonucleotide ⇌ Niacin + alpha-Ribazole 5'-phosphate + H+  (cytosol)
   Genes: cdf:CD630_34390

30. alpha-ribazole 5-phosphate phosphatase, EC 3.1.3.73
   H2O + alpha-Ribazole 5'-phosphate → alpha-Ribazole + Phosphate  (cytosol)
   Genes: cdc:CD196_3212 or thep:DYI95_010310

31. (S)-4-Amino-5-oxopentanoate 4,5-aminomutase, EC 5.4.3.8
   L-Glutamate1-semialdehyde ⇌ 5-Aminolevulinate  (cytosol)
   Genes: ncn:BZZ01_15460

32. 5-Aminolevulinate hydro-lyase(adding 5-aminolevulinate and, EC 4.2.1.24
   2 5-Aminolevulinate → 2 H2O + H+ + Porphobilinogen  (cytosol)
   Genes: cdf:CD630_34190

33. (4-[2-carboxyethyl]-3-[carboxymethyl]pyrrol-2-yl)methyltransferase (hydrolysing), EC 2.5.1.61, 4.3.1.8
   4 Porphobilinogen + H2O → Hydroxymethylbilane + 4 NH3  (cytosol)
   Genes: cdf:CD630_34210

34. Hydroxymethylbilane hydro-lyase(cyclizing), EC 4.2.1.75
   Hydroxymethylbilane ⇌ UroporphyrinogenIII + H2O  (cytosol)
   Genes: cdf:CD630_34200 or ial:IALB_0540

35. Uroporphyrinogen Iii Decarboxylase, EC 4.1.1.37
   4 H+ + UroporphyrinogenIII → 4 CO2 + CoproporphyrinogenIII  (cytosol)
   Genes: cdf:CD630_17330

36. Coproporphyrinogen-Iii:S-Adenosyl-L-Methionine Oxidoreductase(Decarboxylating), EC 1.3.98.3, 1.3.99.22
   CoproporphyrinogenIII + 2 S-Adenosyl-L-methionine ⇌ 2 5'-Deoxyadenosine + 2 CO2 + 2 L-Methionine + ProtoporphyrinogenIX  (cytosol)
   Genes: roc:HF520_03170 or dca:Desca_0473 or grl:LPB144_08830 or hcv:FTV88_0524

37. protoporphyrinogen IX:menaquinone oxidoreductase, EC 1.3.5.3
   ProtoporphyrinogenIX + 3 mql7 ⇌ Protoporphyrin + 3 Menaquinol  (cytosol)
   Genes: cdc:CD196_1602 or mhaz:BHR79_08075

38. Magnesium-protoporphyrin IX chelatase, EC 6.6.1.1
   Mg + Protoporphyrin + H2O + ATP ⇌ Mg-protoporphyrin IX + ADP + Phosphate + 3 H+  (cytosol)
   Genes: cyb:CYB_0714

39. RXN-10642, EC 4.1.1.37
   UroporphyrinogenI + 4 H+ → CoproporphyrinogenI + 4 CO2  (cytosol)
   Genes: cdf:CD630_17330

Genes: cdf:CD630_34260, cdf:CD630_34230, pth:PTH_0951, cdf:CD630_34290, fpa:FPR_29210, shi:Shel_21220, fpr:FP2_02770, cdf:CD630_34310, cdf:CD630_34300, saci:Sinac_7157, hcv:FTV88_2344, cdf:CD630_28650, cdf:CD630_34240, fgo:C4N16_00305, ruk:A4V00_03225, cdf:CD630_34390, cyb:CYB_0714, cdf:CD630_34210, cdc:CD196_3210, cdc:CD196_2533, cdf:CD630_34320, cdf:CD630_34200, ial:IALB_0540, cdf:CD630_34370, cdc:CD196_1602, mhaz:BHR79_08075, thv:ADU37_CDS17790, cdc:CD196_3209, cdf:CD630_34350, roc:HF520_03170, dca:Desca_0473, grl:LPB144_08830, hcv:FTV88_0524, kal:KALB_1452, cdf:CD630_34220, cdf:CD630_34250, ncn:BZZ01_15460, cdf:CD630_34190, cdf:CD630_17330, cdf:CD630_19190, cdc:CD196_3212, thep:DYI95_010310, cdf:CD630_34380, cdf:CD630_34180

Subsystem: Porphyrin and chlorophyll metabolism